S50_minglc_871_04-11-2021 (andreas-wagner-uzh/community-assembly-2022): Chlorocyclohexane and chlorobenzene degradation
Organism: an organism or community that the file does not name
4 reactions.
The model file names no subsystems; reactions are grouped by the subsystem or pathway that their identifiers have in BiGG, VMH, KEGG or MetaCyc, so a group may be only a fragment of its pathway.

reaction | equation | compartment | EC | gene rule | PMID
2-Chloro-2,5-dihydro-5-oxofuran-2-acetate lyase (decyclizing) | 3-Chloro-cis,cis-muconate → 2-Chloro-5-oxo-2,5-dihydrofuran-2-acetate | cytosol | - | - | -
rxn06711 | 2-Chloro-5-oxo-2,5-dihydrofuran-2-acetate → Cl- + 4-Carboxymethylenebut-2-en-4-olide | cytosol | - | - | -
1,2,4-trihydroxybenzene:NAD oxidoreductase | NADH + H+ + Hydroxybenzoquinone → NAD + Hydroxyquinol | cytosol | - | - | -
Benzene-1,2,4-triol:oxygen 1,2-oxidoreductase (decyclizing) | O2 + Hydroxyquinol → Maleylacetate | cytosol | - | - | -